# Cardiolipin Biosynthesis CL(20:3(11Z,14Z,17Z)/18:1(9Z)/22:6(4Z,7Z,10Z,13Z,16Z,19Z)/18:4(6Z,9Z,12Z,15Z)) (SMP0699709)

Organism: Rattus norvegicus
Category: Metabolite Pathway / Metabolic

## Summary
Cardiolipin (CL) is an important component of the inner mitochondrial membrane where it constitutes about 20% of the total lipid composition. It is essential for the optimal function of numerous enzymes that are involved in mitochondrial energy metabolism (Wikipedia). Cardiolipin biosynthesis occurs mainly in the mitochondria, but there also exists an alternative synthesis route for CDP-diacylglycerol that takes place in the endoplasmic reticulum. This second route may supplement this pathway. All membrane-localized enzymes are coloured dark green in the image. First, dihydroxyacetone phosphate (or glycerone phosphate) from glycolysis is used by the cytosolic enzyme glycerol-3-phosphate dehydrogenase [NAD(+)] to synthesize sn-glycerol 3-phosphate. Second, the mitochondrial outer membrane enzyme glycerol-3-phosphate acyltransferase esterifies an acyl-group to the sn-1 position of sn-glycerol 3-phosphate to form 1-acyl-sn-glycerol 3-phosphate (lysophosphatidic acid or LPA). Third, the enzyme 1-acyl-sn-glycerol-3-phosphate acyltransferase converts LPA into phosphatidic acid (PA or 1,2-diacyl-sn-glycerol 3-phosphate) by esterifying an acyl-group to the sn-2 position of the glycerol backbone. PA is then transferred to the inner mitochondrial membrane to continue cardiolipin synthesis. Fourth, magnesium-dependent phosphatidate cytidylyltransferase catalyzes the conversion of PA into CDP-diacylglycerol. Fifth, CDP-diacylglycerol--glycerol-3-phosphate 3-phosphatidyltransferase synthesizes phosphatidylglycerophosphate (PGP). Sixth, phosphatidylglycerophosphatase and protein-tyrosine phosphatase dephosphorylates PGP to form phosphatidylglycerol (PG). Last, cardiolipin synthase catalyzes the synthesis of cardiolipin by transferring a phosphatidyl group from a second CDP-diacylglycerol to PG. It requires a divalent metal cation cofactor.

## References
PMID 15057822, PMID 22673903, PMID 15489334, PMID 15632090